Cardiolipin Biosynthesis CL(i-12:0/16:0/a-17:0/i-24:0) (SMP0235278)

Organism: Homo sapiens
Category: Metabolite Pathway / Metabolic

Description:
Cardiolipin (CL) is an important component of the inner mitochondrial membrane where it constitutes about 20% of the total lipid composition. It is essential for the optimal function of numerous enzymes that are involved in mitochondrial energy metabolism (Wikipedia). Cardiolipin biosynthesis occurs mainly in the mitochondria, but there also exists an alternative synthesis route for CDP-diacylglycerol that takes place in the endoplasmic reticulum. This second route may supplement this pathway. All membrane-localized enzymes are coloured dark green in the image. First, dihydroxyacetone phosphate (or glycerone phosphate) from glycolysis is used by the cytosolic enzyme glycerol-3-phosphate dehydrogenase [NAD(+)] to synthesize sn-glycerol 3-phosphate. Second, the mitochondrial outer membrane enzyme glycerol-3-phosphate acyltransferase esterifies an acyl-group to the sn-1 position of sn-glycerol 3-phosphate to form 1-acyl-sn-glycerol 3-phosphate (lysophosphatidic acid or LPA). Third, the enzyme 1-acyl-sn-glycerol-3-phosphate acyltransferase converts LPA into phosphatidic acid (PA or 1,2-diacyl-sn-glycerol 3-phosphate) by esterifying an acyl-group to the sn-2 position of the glycerol backbone. PA is then transferred to the inner mitochondrial membrane to continue cardiolipin synthesis. Fourth, magnesium-dependent phosphatidate cytidylyltransferase catalyzes the conversion of PA into CDP-diacylglycerol. Fifth, CDP-diacylglycerol--glycerol-3-phosphate 3-phosphatidyltransferase synthesizes phosphatidylglycerophosphate (PGP). Sixth, phosphatidylglycerophosphatase and protein-tyrosine phosphatase dephosphorylates PGP to form phosphatidylglycerol (PG). Last, cardiolipin synthase catalyzes the synthesis of cardiolipin by transferring a phosphatidyl group from a second CDP-diacylglycerol to PG. It requires a divalent metal cation cofactor.

Reactions among these elements:
1. Dihydroxyacetone phosphate + NADH => Glycerol 3-phosphate + NAD; catalysed by Glycerol-3-phosphate dehydrogenase [NAD(+)], cytoplasmic (GPD1)
2. Isododecanoyl-CoA + Glycerol 3-phosphate => Coenzyme A + LysoPA(i-12:0/0:0); catalysed by Glycerol-3-phosphate acyltransferase (GPAM)

Proteins:
Glycerol-3-phosphate dehydrogenase [NAD(+)], cytoplasmic (GPD1, P21695); 1-Acyl-sn-glycerol-3-phosphate acyltransferase epsilon (AGPAT5, Q9NUQ2); Phosphatidate cytidylyltransferase 2 (CDS2, O95674); CDP-diacylglycerol--glycerol-3-phosphate 3-phosphatidyltransferase, mitochondrial (PGS1, Q32NB8); Phosphatidylglycerophosphatase and protein-tyrosine phosphatase 1 (PTPMT1, Q8WUK0); Cardiolipin synthase (CRLS1, Q9UJA2); Glycerol-3-phosphate acyltransferase

Genes in the diagram:
GPAM

Metabolites:
CDP-DG(a-17:0/i-24:0); Coenzyme A; Cytidine monophosphate; Cytidine triphosphate; Dihydroxyacetone phosphate; Glycerol 3-phosphate; Hydrogen Ion; Isododecanoyl-CoA; LysoPA(i-12:0/0:0); NAD; NADH; PG(16:0/16:0); Phosphate; Pyrophosphate; Water

References:
PMID 16678169, PMID 21173190, PMID 22409430, PMID 18238778, PMID 24549054, PMID 7772607, PMID 14702039, PMID 17974005